Pathway: Efferocytosis - Pseudomonas putida DLL-E4
KEGG pathway ppud04148
Organism: Pseudomonas putida DLL-E4 (Prokaryotes > Bacteria > other Gammaproteobacteria > Pseudomonas)
Genes are placed on KEGG's reference pathway by orthology. The organism may not use every step.
Class: Cellular Processes > Transport and catabolism

## Genes
  DW66_0894: ornithine decarboxylase [K01581; EC 4.1.1.17]
  DW66_2226: ornithine decarboxylase, constitutive [K01581; EC 4.1.1.17]
  DW66_4766: ubiquinol-cytochrome c reductase, iron-sulfur subunit [K00411; EC 7.1.1.8]
